ROS detoxification in Helicobacter pylori Hp P 13
Subsystem of AGORA2 Helicobacter pylori Hp P 13, a genome-scale metabolic model of Helicobacter pylori Hp P 13, version 2.01. It holds 3 reactions and 7 genes.
Reactions are grouped by the subsystem they have in other AGORA2 strains.

1. Superoxide Dismutase, EC 1.15.1.1
   2 H+ + 2 superoxide -> Hydrogen peroxide + O2  (cytoplasm)
   Genes: DV49_RS06015

2. hydrogen peroxide reductase (thioredoxin), EC 1.11.1.7
   Hydrogen peroxide + Reduced thioredoxin -> 2 H2O + Oxidized thioredoxin  (cytoplasm)
   Genes: DV49_RS08005 or DV49_RS10435

3. Hydrogen-Peroxide:Hydrogen-Peroxide Oxidoreductase Ec:1.11.1.6
   2 Hydrogen peroxide -> 2 H2O + O2  (cytoplasm)
   Genes: DV49_RS08235 or DV49_RS05720 or WP_000247378.1 or WP_000719608.1 or DV49_RS05720 or WP_000247378.1 or WP_000719608.1 or DV49_RS08235

Genes: DV49_RS06015, DV49_RS08005, DV49_RS10435, DV49_RS08235, DV49_RS05720, WP_000247378.1, WP_000719608.1